A KEGG organism pathway
Organism: Nitratifractor salsuginis (Prokaryotes > Bacteria > Campylobacterota > Nitratifractor) (part 4 of 5)
The steps and any description are KEGG's general ones. This genome's genes are matched to them by orthology.

Reaction sequence 60 (genes listed for only part of it)
(3) trans,trans-Farnesyl diphosphate + Isopentenyl diphosphate <=> Geranylgeranyl diphosphate. Reaction R02061. No gene is listed for this step.

Reaction sequence 61 (genes listed for only part of it)
(1) L-Methionine <=> S-Adenosyl-L-methionine. Orthophosphate + Diphosphate + S-Adenosyl-L-methionine <=> ATP + L-Methionine + H2O (R00177, EC 2.5.1.6). Catalysed by S-adenosylmethionine synthetase: Nitsa_0298.
(2) S-Adenosyl-L-methionine <=> S-Adenosyl-L-homocysteine. S-Adenosyl-L-methionine + DNA cytosine <=> S-Adenosyl-L-homocysteine + 5-Methylcytosine in DNA (R04858, EC 2.1.1.37). Catalysed by DNA (cytosine-5)-methyltransferase 1: Nitsa_1180, Nitsa_1823.
(3) S-Adenosyl-L-homocysteine <=> L-Homocysteine. Reaction R00192. No gene is listed for this step.
(4) L-Serine + L-Homocysteine <=> L-Cystathionine. Reaction R01290. No gene is listed for this step.

Reaction sequence 62 (genes listed for only part of it)
(1) L-Arginine <=> Agmatine. L-Arginine <=> Agmatine + CO2 (R00566, EC 4.1.1.19). Catalysed by arginine decarboxylase: Nitsa_1040.
(2) Agmatine <=> Putrescine. Reaction R01157. No gene is listed for this step.
(3) New starting compound: S-Adenosyl-L-methionine <=> S-Adenosylmethioninamine. Reaction R00178. No gene is listed for this step.
(4) S-Adenosylmethioninamine + Putrescine <=> Spermidine. S-Adenosylmethioninamine + Putrescine <=> 5'-Methylthioadenosine + Spermidine (R01920, EC 2.5.1.16). Catalysed by spermidine synthase: Nitsa_0030.

Reaction sequence 63 (genes listed for only part of it)
(1) D-Galactose <=> alpha-D-Galactose. Reaction R10619. No gene is listed for this step.
(2) alpha-D-Galactose <=> alpha-D-Galactose 1-phosphate. Reaction R01092. No gene is listed for this step.
(3) alpha-D-Galactose 1-phosphate + UDP-glucose <=> UDP-alpha-D-galactose + D-Glucose 1-phosphate. UDP-glucose + alpha-D-Galactose 1-phosphate <=> D-Glucose 1-phosphate + UDP-alpha-D-galactose (R00955, EC 2.7.7.12). Catalysed by UDPglucose--hexose-1-phosphate uridylyltransferase: Nitsa_0988.
(4) UDP-alpha-D-galactose <=> UDP-glucose. UDP-glucose <=> UDP-alpha-D-galactose (R00291, EC 5.1.3.2). Catalysed by UDP-glucose 4-epimerase: Nitsa_1404.

Reaction sequence 64
(1) Starch <=> D-Glucose 1-phosphate. Starch + Orthophosphate <=> Amylose + D-Glucose 1-phosphate (R02111, EC 2.4.1.1). Catalysed by glycogen phosphorylase: Nitsa_0993, Nitsa_1008; 4-alpha-glucanotransferase: Nitsa_0989.
(2) D-Glucose 1-phosphate <=> D-Glucose 6-phosphate (R08639, EC 5.4.2.2). Catalysed by phosphoglucomutase: Nitsa_1006.

Reaction sequence 65 (genes listed for only part of it)
(1) Sedoheptulose 7-phosphate <=> D-glycero-alpha-D-manno-Heptose 7-phosphate (R09769, EC 5.3.1.28). Catalysed by D-sedoheptulose 7-phosphate isomerase: Nitsa_1425.
(2) D-glycero-alpha-D-manno-Heptose 7-phosphate <=> D-glycero-alpha-D-manno-Heptose 1,7-bisphosphate. Reaction R09770. No gene is listed for this step.
(3) D-glycero-alpha-D-manno-Heptose 1,7-bisphosphate <=> D-glycero-alpha-D-manno-Heptose 1-phosphate. D-glycero-alpha-D-manno-Heptose 1,7-bisphosphate + H2O <=> D-glycero-alpha-D-manno-Heptose 1-phosphate + Orthophosphate (R09771, EC 3.1.3.83). Catalysed by D-glycero-D-manno-heptose 1,7-bisphosphate phosphatase: Nitsa_1428.
(4) D-glycero-alpha-D-manno-Heptose 1-phosphate <=> GDP-D-glycero-alpha-D-manno-heptose. Reaction R09772. No gene is listed for this step.

Reaction sequence 66 (genes listed for only part of it)
(1) UDP-N-acetyl-alpha-D-glucosamine <=> UDP-N-acetyl-2-amino-2-deoxy-D-glucuronate. UDP-N-acetyl-alpha-D-glucosamine + 2 NAD+ + H2O <=> UDP-N-acetyl-2-amino-2-deoxy-D-glucuronate + 2 NADH + 2 H+ (R00421, EC 1.1.1.136). Catalysed by UDP-N-acetyl-D-glucosamine/UDP-N-acetyl-D-galactosamine dehydrogenase: Nitsa_1731.
(2) UDP-N-acetyl-2-amino-2-deoxy-D-glucuronate <=> UDP-N-acetyl-D-galactosaminuronic acid. Reaction R08706. No gene is listed for this step.
(3) From the substrate of step 1: UDP-N-acetyl-alpha-D-glucosamine <=> UDP-N-acetyl-D-galactosamine. Reaction R00418. No gene is listed for this step.
(4) UDP-N-acetyl-D-galactosamine <=> UDP-N-acetyl-D-galactosaminuronic acid. UDP-N-acetyl-D-galactosamine + 2 NAD+ + H2O <=> UDP-N-acetyl-D-galactosaminuronic acid + 2 NADH + 2 H+ (R06894, EC 1.1.1.-). Catalysed by UDP-N-acetyl-D-glucosamine/UDP-N-acetyl-D-galactosamine dehydrogenase: Nitsa_1731.

Reaction sequence 67 (genes listed for only part of it)
(1) D-Mannose <=> D-Mannose 6-phosphate. Reaction R01326. No gene is listed for this step.
(2) D-Mannose 6-phosphate <=> D-Mannose 1-phosphate (R01818, EC 5.4.2.8). Catalysed by phosphomannomutase: Nitsa_1405; mannose-1-phosphate guanylyltransferase / phosphomannomutase: Nitsa_0991.
(3) D-Mannose 1-phosphate <=> GDP-mannose. GTP + D-Mannose 1-phosphate <=> Diphosphate + GDP-mannose (R00885, EC 2.7.7.13). Catalysed by mannose-1-phosphate guanylyltransferase: Nitsa_1420; mannose-1-phosphate guanylyltransferase / phosphomannomutase: Nitsa_0991.

Further reactions
2-Oxoglutarate <=> L-Glutamate. L-Glutamate + NADP+ + H2O <=> 2-Oxoglutarate + Ammonia + NADPH + H+ (R00248, EC 1.4.1.13, 1.4.1.4). Catalysed by glutamate dehydrogenase (NADP+): Nitsa_1921; glutamate synthase (NADPH) large chain: Nitsa_1451; glutamate synthase (NADPH) small chain: Nitsa_1450.
D-Erythrose 4-phosphate + Glycerone phosphate <=> Sedoheptulose 1,7-bisphosphate. Sedoheptulose 1,7-bisphosphate <=> Glycerone phosphate + D-Erythrose 4-phosphate (R01829, EC 4.1.2.13). Catalysed by fructose-bisphosphate aldolase, class II: Nitsa_1365.
5'-Methylthioadenosine <=> 5-Methylthio-D-ribose. 5'-Methylthioadenosine + H2O <=> Adenine + 5-Methylthio-D-ribose (R01401, EC 3.2.2.9). Catalysed by adenosylhomocysteine/aminodeoxyfutalosine nucleosidase: Nitsa_0796.
5'-Methylthioadenosine <=> S-Methyl-5-thio-D-ribose 1-phosphate. 5'-Methylthioadenosine + Orthophosphate <=> Adenine + S-Methyl-5-thio-D-ribose 1-phosphate (R01402, EC 2.4.2.28). Catalysed by purine-nucleoside/S-methyl-5'-thioadenosine phosphorylase / adenosine deaminase: Nitsa_0926.
trans-Anhydromevalonate 5-phosphate <=> Isopentenyl phosphate. trans-Anhydromevalonate 5-phosphate <=> Isopentenyl phosphate + CO2 (R12895, EC 4.1.1.126). Catalysed by flavin prenyltransferase: Nitsa_0952.
(S)-2-Hydroxyglutarate <=> 2-Oxoglutarate. (S)-2-Hydroxyglutarate + Quinone <=> 2-Oxoglutarate + Hydroquinone (R12217, EC 1.1.5.13). Catalysed by (S)-2-hydroxyglutarate dehydrogenase: Nitsa_1264.
L-Lysine <=> D-Lysine (R00460, EC 5.1.1.10). Catalysed by amino-acid racemase: Nitsa_1333.
alpha-D-Glucose 6-phosphate <=> beta-D-Glucose 6-phosphate (R02739, EC 5.3.1.9). Catalysed by glucose-6-phosphate isomerase: Nitsa_1007.
2-Phosphoglycolate <=> Glycolate. 2-Phosphoglycolate + H2O <=> Glycolate + Orthophosphate (R01334, EC 3.1.3.18). Catalysed by phosphoglycolate phosphatase: Nitsa_0595, Nitsa_0752, Nitsa_1751.
Glycolate + Oxygen <=> Glyoxylate + Hydrogen peroxide (R00475, EC 1.1.3.15). Catalysed by glycolate dehydrogenase FAD-linked subunit: Nitsa_0203; glycolate dehydrogenase iron-sulfur subunit: Nitsa_0258.
Glycine <=> Ammonia. Glycine + Tetrahydrofolate + NAD+ <=> 5,10-Methylenetetrahydrofolate + Ammonia + CO2 + NADH + H+ (R01221, EC 1.4.1.27). Catalysed by dihydrolipoyl dehydrogenase: Nitsa_1000.
1-Deoxy-D-xylulose 5-phosphate + Iminoglycine + Thiocarboxy-[sulfur-carrier protein] <=> 2-[(2R,5Z)-2-Carboxy-4-methylthiazol-5(2H)-ylidene]ethyl phosphate. 1-Deoxy-D-xylulose 5-phosphate + Iminoglycine + Thiocarboxy-[sulfur-carrier protein] <=> 2-[(2R,5Z)-2-Carboxy-4-methylthiazol-5(2H)-ylidene]ethyl phosphate + Sulfur-carrier protein + 2 H2O (R10247, EC 2.8.1.10). Catalysed by thiazole synthase: Nitsa_0247.
Demethylmenaquinol <=> Menaquinol. Demethylmenaquinol + S-Adenosyl-L-methionine <=> Menaquinol + S-Adenosyl-L-homocysteine (R09736, EC 2.1.1.163). Catalysed by demethylmenaquinone methyltransferase / 2-methoxy-6-polyprenyl-1,4-benzoquinol methylase: Nitsa_1694.
4-Hydroxybenzoate + all-trans-Polyprenyl diphosphate <=> 4-Hydroxy-3-polyprenylbenzoate. all-trans-Polyprenyl diphosphate + 4-Hydroxybenzoate <=> 4-Hydroxy-3-polyprenylbenzoate + Diphosphate (R05000, EC 2.5.1.39). Catalysed by 4-hydroxybenzoate polyprenyltransferase: Nitsa_0174.
4-Hydroxy-3-polyprenylbenzoate <=> 2-Polyprenylphenol. 2-Polyprenylphenol + CO2 <=> 4-Hydroxy-3-polyprenylbenzoate (R04985, EC 4.1.1.98). Catalysed by 4-hydroxy-3-polyprenylbenzoate decarboxylase: Nitsa_1026; flavin prenyltransferase: Nitsa_0952.
2-Methoxy-6-all-trans-polyprenyl-1,4-benzoquinol <=> 5-Methoxy-2-methyl-3-(all-trans-polyprenyl)benzene-1,4-diol. S-Adenosyl-L-methionine + 2-Methoxy-6-all-trans-polyprenyl-1,4-benzoquinol <=> S-Adenosyl-L-homocysteine + 5-Methoxy-2-methyl-3-(all-trans-polyprenyl)benzene-1,4-diol (R09737, EC 2.1.1.201). Catalysed by demethylmenaquinone methyltransferase / 2-methoxy-6-polyprenyl-1,4-benzoquinol methylase: Nitsa_1694.
Coproporphyrin III <=> Fe-coproporphyrin III. Fe-coproporphyrin III + 2 H+ <=> Coproporphyrin III + Fe2+ (R11329, EC 4.99.1.9). Catalysed by protoporphyrin/coproporphyrin ferrochelatase: Nitsa_1107.
(Z)-But-2-ene-1,2,3-tricarboxylate <=> (2S,3R)-3-Hydroxybutane-1,2,3-tricarboxylate. (2S,3R)-3-Hydroxybutane-1,2,3-tricarboxylate <=> (Z)-But-2-ene-1,2,3-tricarboxylate + H2O (R04425, EC 4.2.1.99). Catalysed by aconitate hydratase 2 / 2-methylisocitrate dehydratase: Nitsa_0783.
L-Leucine <=> 4-Methyl-2-oxopentanoate. L-Leucine + 2-Oxoglutarate <=> 4-Methyl-2-oxopentanoate + L-Glutamate (R01090, EC 2.6.1.42). Catalysed by branched-chain amino acid aminotransferase: Nitsa_0585.
Oxaloacetate <=> L-Aspartate. L-Aspartate + 2-Oxoglutarate <=> Oxaloacetate + L-Glutamate (R00355, EC 2.6.1.1). Catalysed by aspartate aminotransferase: Nitsa_1490.
Anthraniloyl-CoA <=> 2-Methylquinolin-4-ol. Anthraniloyl-CoA + 2 Malonyl-CoA <=> 2-Methylquinolin-4-ol + 3 CO2 + 3 CoA (R12049, EC 2.3.1.-). Catalysed by acyl carrier protein: Nitsa_0523.
Indoleglycerol phosphate <=> Indole. Indoleglycerol phosphate <=> Indole + D-Glyceraldehyde 3-phosphate (R02340, EC 4.2.1.20). Catalysed by tryptophan synthase alpha chain: Nitsa_0248; tryptophan synthase beta chain: Nitsa_0611, Nitsa_1078.
Acetate <=> Acetyl-CoA. ATP + Acetate + CoA <=> AMP + Diphosphate + Acetyl-CoA (R00235, EC 6.2.1.1). Catalysed by acetyl-CoA synthetase: Nitsa_1064.
CO2 <=> Formate. Formate + NADP+ <=> CO2 + NADPH + H+ (R00134, EC 1.17.1.10). Catalysed by formate dehydrogenase (NADP+) beta subunit: Nitsa_0162.
O-Phospho-4-hydroxy-L-threonine <=> 2-Amino-3-oxo-4-phosphonooxybutyrate. O-Phospho-4-hydroxy-L-threonine + NAD+ <=> 2-Amino-3-oxo-4-phosphonooxybutyrate + NADH + H+ (R05681, EC 1.1.1.262). Catalysed by 4-hydroxythreonine-4-phosphate dehydrogenase: Nitsa_1145.
2-Amino-3-oxo-4-phosphonooxybutyrate <=> 3-Amino-2-oxopropyl phosphate. 2-Amino-3-oxo-4-phosphonooxybutyrate <=> 3-Amino-2-oxopropyl phosphate + CO2 (R07406, EC 1.1.1.262). Catalysed by 4-hydroxythreonine-4-phosphate dehydrogenase: Nitsa_1145.
3-Amino-2-oxopropyl phosphate <=> Pyridoxine phosphate. 3-Amino-2-oxopropyl phosphate + 1-Deoxy-D-xylulose 5-phosphate <=> Pyridoxine phosphate + Orthophosphate + 2 H2O (R05838, EC 2.6.99.2). Catalysed by pyridoxine 5-phosphate synthase: Nitsa_1143.
Phosphoenolpyruvate <=> 3-Phosphonopyruvate (R00661, EC 5.4.2.9). Catalysed by phosphoenolpyruvate phosphomutase / 2-hydroxyethylphosphonate cytidylyltransferase: Nitsa_1412.
2-Hydroxyethylphosphonate <=> Cytidine 5'-{[hydroxy(2-hydroxyethyl)phosphonoyl]phosphate}. 2-Hydroxyethylphosphonate + CTP <=> Cytidine 5'-{[hydroxy(2-hydroxyethyl)phosphonoyl]phosphate} + Diphosphate (R12498, EC 2.7.7.104). Catalysed by phosphoenolpyruvate phosphomutase / 2-hydroxyethylphosphonate cytidylyltransferase: Nitsa_1412.
UDP-N-acetyl-alpha-D-glucosamine <=> UDP-2-acetamido-4-dehydro-2,6-dideoxyglucose. UDP-N-acetyl-alpha-D-glucosamine <=> UDP-2-acetamido-4-dehydro-2,6-dideoxyglucose + H2O (R10266, EC 4.2.1.135). Catalysed by UDP-N-acetylglucosamine 4,6-dehydratase: Nitsa_1988.
L-Threonine <=> 2-Oxobutanoate. L-Threonine <=> 2-Oxobutanoate + Ammonia (R00996, EC 4.3.1.19). Catalysed by threonine dehydratase: Nitsa_0474.
S-Adenosyl-L-homocysteine <=> S-Ribosyl-L-homocysteine. S-Adenosyl-L-homocysteine + H2O <=> S-Ribosyl-L-homocysteine + Adenine (R00194, EC 3.2.2.9). Catalysed by adenosylhomocysteine/aminodeoxyfutalosine nucleosidase: Nitsa_0796.
S-Ribosyl-L-homocysteine <=> L-Homocysteine. S-Ribosyl-L-homocysteine <=> (S)-4,5-Dihydroxypentane-2,3-dione + L-Homocysteine (R01291, EC 4.4.1.21). Catalysed by S-ribosylhomocysteine lyase: Nitsa_1692.
7,8-Dihydroneopterin 3'-triphosphate <=> 6-Pyruvoyltetrahydropterin. 7,8-Dihydroneopterin 3'-triphosphate <=> 6-Pyruvoyltetrahydropterin + Triphosphate (R04286, EC 4.2.3.12). Catalysed by 6-pyruvoyltetrahydropterin/6-carboxytetrahydropterin synthase: Nitsa_0731.
6-Amino-6-deoxyfutalosine <=> Futalosine. 6-Amino-6-deoxyfutalosine + H2O <=> Futalosine + Ammonia (R10695, EC 3.5.4.40). Catalysed by aminodeoxyfutalosine deaminase: Nitsa_1349.
Ammonia <=> L-Glutamine. ATP + L-Glutamate + Ammonia <=> ADP + Orthophosphate + L-Glutamine (R00253, EC 6.3.1.2). Catalysed by glutamine synthetase: Nitsa_0688.
(2R)-3-Sulfolactate <=> 3-Sulfopyruvate. (2R)-3-Sulfolactate + NAD+ <=> 3-Sulfopyruvate + NADH + H+ (R07136, EC 1.1.1.37). Catalysed by malate dehydrogenase: Nitsa_0356.
L-Serine <=> Pyruvate. L-Serine <=> Pyruvate + Ammonia (R00220, EC 4.3.1.19). Catalysed by threonine dehydratase: Nitsa_0474.
8-Amino-7-(carboxyamino)nonanoate <=> Dethiobiotin. 8-Amino-7-(carboxyamino)nonanoate + ATP <=> Dethiobiotin + ADP + Orthophosphate (R12934, EC 6.3.3.3). Catalysed by dethiobiotin synthetase: Nitsa_0284.
L-Glutamate + L-Cysteine <=> gamma-L-Glutamyl-L-cysteine. ATP + L-Glutamate + L-Cysteine <=> ADP + Orthophosphate + gamma-L-Glutamyl-L-cysteine (R00894, EC 6.3.2.2). Catalysed by glutamate---cysteine ligase / carboxylate-amine ligase: Nitsa_0687.
Decaprenol phosphate + UDP-N-acetyl-D-glucosamine <=> GlcNAc-pyrophosphoryldecaprenol. UDP-N-acetyl-D-glucosamine + Decaprenol phosphate <=> UMP + GlcNAc-pyrophosphoryldecaprenol (R12075, EC 2.7.8.35). Catalysed by UDP-GlcNAc:undecaprenyl-phosphate/decaprenyl-phosphate GlcNAc-1-phosphate transferase: Nitsa_1735.
1D-myo-Inositol 3-phosphate <=> myo-Inositol. 1D-myo-Inositol 3-phosphate + H2O <=> myo-Inositol + Orthophosphate (R01187, EC 3.1.3.25). Catalysed by myo-inositol-1(or 4)-monophosphatase: Nitsa_1449, Nitsa_2085.
(S)-Malate <=> Pyruvate + CO2. (S)-Malate + NADP+ <=> Pyruvate + CO2 + NADPH + H+ (R00216, EC 1.1.1.40). Catalysed by malate dehydrogenase (oxaloacetate-decarboxylating)(NADP+): Nitsa_1263.
Sulfate <=> Adenylyl sulfate. ATP + Sulfate <=> Diphosphate + Adenylyl sulfate (R00529, EC 2.7.7.4). Catalysed by sulfate adenylyltransferase: Nitsa_1667.
Dihydrolipoylprotein <=> Lipoylprotein. Dihydrolipoylprotein + NAD+ <=> Lipoylprotein + NADH + H+ (R03815, EC 1.8.1.4). Catalysed by dihydrolipoyl dehydrogenase: Nitsa_1000.
1-Acyl-sn-glycerol 3-phosphate <=> Phosphatidate. Phosphatidate + CoA <=> 1-Acyl-sn-glycerol 3-phosphate + Acyl-CoA (R02241, EC 2.3.1.51). Catalysed by 1-acyl-sn-glycerol-3-phosphate acyltransferase: Nitsa_1514.
(S)-1-Pyrroline-5-carboxylate <=> L-Proline. L-Proline + NAD+ <=> (S)-1-Pyrroline-5-carboxylate + NADH + H+ (R01248, EC 1.5.1.2). Catalysed by pyrroline-5-carboxylate reductase: Nitsa_0374.
4-Amino-5-hydroxymethyl-2-methylpyrimidine diphosphate + 4-Methyl-5-(2-phosphooxyethyl)thiazole <=> Thiamin monophosphate. 4-Amino-5-hydroxymethyl-2-methylpyrimidine diphosphate + 4-Methyl-5-(2-phosphooxyethyl)thiazole <=> Diphosphate + Thiamin monophosphate (R03223, EC 2.5.1.3). Catalysed by thiamine-phosphate pyrophosphorylase: Nitsa_0706, Nitsa_1477.
Prephenate <=> Phenylpyruvate. Prephenate <=> Phenylpyruvate + H2O + CO2 (R01373, EC 4.2.1.51). Catalysed by chorismate mutase / prephenate dehydratase: chorismate mutase.
Phenylpyruvate <=> L-Phenylalanine. L-Phenylalanine + 2-Oxoglutarate <=> Phenylpyruvate + L-Glutamate (R00694, EC 2.6.1.1, 2.6.1.9). Catalysed by aspartate aminotransferase: Nitsa_1490; histidinol-phosphate aminotransferase: Nitsa_0295.
alpha-D-Glucose 6-phosphate <=> D-Glucose 1-phosphate. D-Glucose 1-phosphate <=> alpha-D-Glucose 6-phosphate (R00959, EC 5.4.2.2). Catalysed by phosphoglucomutase: Nitsa_1006.
Siroheme <=> 12,18-Didecarboxysiroheme. Siroheme <=> 12,18-Didecarboxysiroheme + 2 CO2 (R12000, EC 4.1.1.111). Catalysed by siroheme decarboxylase: Nitsa_1609.
L-Ornithine <=> D-Ornithine (R00672, EC 5.1.1.10). Catalysed by amino-acid racemase: Nitsa_1333.
L-Arogenate <=> L-Phenylalanine. L-Arogenate <=> L-Phenylalanine + H2O + CO2 (R00691, EC 4.2.1.51). Catalysed by chorismate mutase / prephenate dehydratase: chorismate mutase.
Nitrite <=> Ammonia. Ammonia + 2 H2O + 6 Oxidized ferredoxin <=> Nitrite + 6 Reduced ferredoxin + 6 H+ (R00790, EC 1.7.7.1). Catalysed by ferredoxin-nitrite reductase: Nitsa_1615.
GDP-4-dehydro-6-deoxy-D-mannose <=> GDP-L-fucose. GDP-L-fucose + NADP+ <=> GDP-4-dehydro-6-deoxy-D-mannose + NADPH + H+ (R05692, EC 1.1.1.271). Catalysed by GDP-L-fucose synthase: Nitsa_2036.
UDP-glucuronate <=> UDP-D-galacturonate (R01385, EC 5.1.3.6). Catalysed by UDP-glucuronate 4-epimerase: Nitsa_1999.
UDP-N-acetyl-alpha-D-glucosamine <=> UDP-N-acetyl-D-mannosamine (R00420, EC 5.1.3.14). Catalysed by UDP-N-acetylglucosamine 2-epimerase (non-hydrolysing): Nitsa_1713.
Hexadecanoic acid <=> Palmitoyl-CoA. ATP + Hexadecanoic acid + CoA <=> AMP + Palmitoyl-CoA + Diphosphate (R01280, EC 6.2.1.3). Catalysed by long-chain-fatty-acid---CoA ligase: Nitsa_2016.
Ubiquinone + NADH + H+ => Ubiquinol + NAD+. Ubiquinone + NADH + H+ + 4 H+ <=> Ubiquinol + NAD+ + 4 H+ (R11945, EC 7.1.1.2). Catalysed by NADH-quinone oxidoreductase subunit A: Nitsa_0157; NADH-quinone oxidoreductase subunit B: Nitsa_0158; NADH-quinone oxidoreductase subunit C: Nitsa_0159; NADH-quinone oxidoreductase subunit D: Nitsa_0160; NADH-quinone oxidoreductase subunit E: Nitsa_0161; NADH-quinone oxidoreductase subunit G: Nitsa_0163, Nitsa_0164; NADH-quinone oxidoreductase subunit H: Nitsa_0165; NADH-quinone oxidoreductase subunit I: Nitsa_0166; NADH-quinone oxidoreductase subunit J: Nitsa_0167; NADH-quinone oxidoreductase subunit K: Nitsa_0168; NADH-quinone oxidoreductase subunit L: Nitsa_0169; NADH-quinone oxidoreductase subunit M: Nitsa_0170; NADH-quinone oxidoreductase subunit N: Nitsa_0171.
D-Ribose 5-phosphate <=> 5-Phospho-alpha-D-ribose 1-diphosphate. ATP + D-Ribose 5-phosphate <=> AMP + 5-Phospho-alpha-D-ribose 1-diphosphate (R01049, EC 2.7.6.1). Catalysed by ribose-phosphate pyrophosphokinase: Nitsa_1235.
Thiosulfate <=> Sulfate. Thiosulfate + 5 H2O + 8 Ferricytochrome c <=> 2 Sulfate + 8 Ferrocytochrome c + 10 H+ (R10151). Catalysed by L-cysteine S-thiosulfotransferase: Nitsa_0366; L-cysteine S-thiosulfotransferase: Nitsa_0363; S-sulfosulfanyl-L-cysteine sulfohydrolase: Nitsa_0368; sulfane dehydrogenase subunit SoxC: Nitsa_0361; sulfur-oxidizing protein SoxY: Nitsa_0364; sulfur-oxidizing protein SoxZ: Nitsa_0365; S-disulfanyl-L-cysteine oxidoreductase SoxD: Nitsa_0362.
2-Oxoadipate <=> Glutaryl-CoA. 2-Oxoadipate + CoA + NAD+ <=> Glutaryl-CoA + CO2 + NADH + H+ (R01933, EC 1.2.1.-). Catalysed by dihydrolipoyl dehydrogenase: Nitsa_1000.
Malonyl-[acyl-carrier protein] + Hexadecanoyl-[acp] <=> 3-Oxostearoyl-[acp]. Hexadecanoyl-[acp] + Malonyl-[acyl-carrier protein] <=> 3-Oxostearoyl-[acp] + Acyl-carrier protein + CO2 (R07762, EC 2.3.1.179). Catalysed by 3-oxoacyl-[acyl-carrier-protein] synthase II: Nitsa_0524.
3-Oxostearoyl-[acp] <=> (3R)-3-Hydroxyoctadecanoyl-[acyl-carrier protein]. 3-Oxostearoyl-[acp] + NADPH + H+ <=> (3R)-3-Hydroxyoctadecanoyl-[acyl-carrier protein] + NADP+ (R07763, EC 1.1.1.100). Catalysed by 3-oxoacyl-[acyl-carrier protein] reductase: Nitsa_0489.
(3R)-3-Hydroxyoctadecanoyl-[acyl-carrier protein] <=> (2E)-Octadecenoyl-[acp]. (3R)-3-Hydroxyoctadecanoyl-[acyl-carrier protein] <=> (2E)-Octadecenoyl-[acp] + H2O (R07764, EC 2.3.1.-, 4.2.1.-). Catalysed by 3-hydroxyacyl-[acyl-carrier-protein] dehydratase: Nitsa_1217.
(2E)-Octadecenoyl-[acp] <=> Octadecanoyl-[acyl-carrier protein]. (2E)-Octadecenoyl-[acp] + NADH + H+ <=> Octadecanoyl-[acyl-carrier protein] + NAD+ (R07765, EC 1.3.1.9). Catalysed by enoyl-[acyl-carrier protein] reductase I: Nitsa_1135.
CoA <=> Acyl-carrier protein. CoA + Apo-[acyl-carrier protein] <=> Adenosine 3',5'-bisphosphate + Acyl-carrier protein (R01625, EC 2.7.8.7). Catalysed by holo-[acyl-carrier protein] synthase: Nitsa_1568.
Propanoyl-CoA <=> Propanoyl phosphate. Propanoyl-CoA + Orthophosphate <=> Propanoyl phosphate + CoA (R00921, EC 2.3.1.8). Catalysed by phosphate acetyltransferase: Nitsa_0757.
L-Glutamate <=> L-Glutamine. L-Glutamine + H2O <=> L-Glutamate + Ammonia (R00256, EC 3.5.1.2, 6.3.5.5). Catalysed by carbamoyl-phosphate synthase large subunit: Nitsa_1222, Nitsa_1536; carbamoyl-phosphate synthase small subunit: Nitsa_1943; phosphoribosylformylglycinamidine synthase subunit PurQ / glutaminase: Nitsa_1512.
2-Oxoglutaramate <=> 2-Oxoglutarate. 2-Oxoglutaramate + H2O <=> 2-Oxoglutarate + Ammonia (R00269, EC 3.5.1.3). Catalysed by omega-amidase: Nitsa_0020.
L-Glutamate <=> D-Glutamate (R00260, EC 5.1.1.3). Catalysed by glutamate racemase: Nitsa_1645.
2-Oxoglutarate <=> L-Glutamate. 2 L-Glutamate + NADP+ <=> L-Glutamine + 2-Oxoglutarate + NADPH + H+ (R00114, EC 1.4.1.13). Catalysed by glutamate synthase (NADPH) large chain: Nitsa_1451; glutamate synthase (NADPH) small chain: Nitsa_1450.
(4R)-4-Hydroxy-2-oxoglutarate <=> L-erythro-4-Hydroxyglutamate. L-erythro-4-Hydroxyglutamate + 2-Oxoglutarate <=> (4R)-4-Hydroxy-2-oxoglutarate + L-Glutamate (R05052, EC 2.6.1.1). Catalysed by aspartate aminotransferase: Nitsa_1490.
Glyoxylate <=> Glycolate. Glycolate + Acceptor <=> Glyoxylate + Reduced acceptor (R00476, EC 1.1.99.14). Catalysed by glycolate dehydrogenase FAD-linked subunit: Nitsa_0203; glycolate dehydrogenase iron-sulfur subunit: Nitsa_0258.
Ammonia <=> Hydroxylamine. Ammonia + NAD+ + H2O <=> Hydroxylamine + NADH + H+ (R00143, EC 1.7.99.1). Catalysed by nitrite reductase (NO-forming) / hydroxylamine reductase: Nitsa_1560.
Acetate <=> Acetyl adenylate. ATP + Acetate <=> Diphosphate + Acetyl adenylate (R00316, EC 6.2.1.1). Catalysed by acetyl-CoA synthetase: Nitsa_1064.
Acetyl adenylate <=> Acetyl-CoA. Acetyl adenylate + CoA <=> AMP + Acetyl-CoA (R00236, EC 6.2.1.1). Catalysed by acetyl-CoA synthetase: Nitsa_1064.
Acetyl phosphate <=> Acetate. Acetyl phosphate + H2O <=> Acetate + Orthophosphate (R00317, EC 3.6.1.7). Catalysed by acylphosphatase: Nitsa_1250.
Pyruvate <=> L-Cysteine. L-Cysteine + H2O <=> Hydrogen sulfide + Pyruvate + Ammonia (R00782, EC 4.4.1.13). Catalysed by cysteine-S-conjugate beta-lyase: Nitsa_2011.
L-Cystine <=> Thiocysteine. L-Cystine + H2O <=> Pyruvate + Ammonia + Thiocysteine (R02408, EC 4.4.1.13). Catalysed by cysteine-S-conjugate beta-lyase: Nitsa_2011.
L-Cysteate <=> 3-Sulfopyruvate. L-Cysteate + 2-Oxoglutarate <=> 3-Sulfopyruvate + L-Glutamate (R02433, EC 2.6.1.1). Catalysed by aspartate aminotransferase: Nitsa_1490.
D-Alanine <=> D-Alanyl-D-alanine. ATP + 2 D-Alanine <=> ADP + Orthophosphate + D-Alanyl-D-alanine (R01150, EC 6.3.2.4). Catalysed by D-alanine-D-alanine ligase: Nitsa_1940.
L-Cysteine <=> D-Cysteine (R00903, EC 5.1.1.10). Catalysed by amino-acid racemase: Nitsa_1333.
3-Sulfinylpyruvate <=> 3-Sulfino-L-alanine. 3-Sulfino-L-alanine + 2-Oxoglutarate <=> 3-Sulfinylpyruvate + L-Glutamate (R02619, EC 2.6.1.1). Catalysed by aspartate aminotransferase: Nitsa_1490.
L-Cysteine + [Enzyme]-cysteine <=> [Enzyme]-S-sulfanylcysteine. [Enzyme]-cysteine + L-Cysteine <=> [Enzyme]-S-sulfanylcysteine + L-Alanine (R07460, EC 2.8.1.7). Catalysed by cysteine desulfurase: Nitsa_0007.
Mercaptopyruvate <=> L-Cysteine. L-Cysteine + 2-Oxoglutarate <=> Mercaptopyruvate + Glutamate (R00896, EC 2.6.1.1). Catalysed by aspartate aminotransferase: Nitsa_1490.
Phosphoenolpyruvate <=> Pyruvate. Nucleoside triphosphate + Pyruvate <=> NDP + Phosphoenolpyruvate (R02320, EC 2.7.1.40). Catalysed by pyruvate kinase: Nitsa_1913.
Oxaloacetate <=> L-Aspartate. L-Aspartate + H2O + Oxygen <=> Oxaloacetate + Ammonia + Hydrogen peroxide (R00357, EC 1.4.3.16). Catalysed by L-aspartate oxidase: Nitsa_0423.
Oxaloacetate <=> Pyruvate. Oxaloacetate + 2 Sodium cation <=> Pyruvate + CO2 + 2 Sodium cation (R12212, EC 7.2.4.2). Catalysed by oxaloacetate decarboxylase (Na+ extruding) subunit gamma: Nitsa_1257; carboxybiotin decarboxylase: Nitsa_1255.
2-Oxoglutarate <=> Succinyl-CoA. 2-Oxoglutarate + CoA + NAD+ <=> Succinyl-CoA + CO2 + NADH + H+ (R08549, EC 1.2.1.105). Catalysed by dihydrolipoyl dehydrogenase: Nitsa_1000.
D-Glutamate <=> D-Glutamine. D-Glutamine + H2O <=> D-Glutamate + Ammonia (R01579, EC 3.5.1.2). Catalysed by phosphoribosylformylglycinamidine synthase subunit PurQ / glutaminase: Nitsa_1512.
L-Glutamine <=> D-Glutamine (R00579, EC 5.1.1.10). Catalysed by amino-acid racemase: Nitsa_1333.
L-Phenylalanine <=> 2-Phenylacetamide. L-Phenylalanine + Oxygen <=> 2-Phenylacetamide + CO2 (R00698, EC 1.11.1.21). Catalysed by catalase-peroxidase: Nitsa_0184.
4-Coumaryl alcohol <=> p-Hydroxyphenyl lignin (R04007, EC 1.11.1.21). Catalysed by catalase-peroxidase: Nitsa_0184.
Coniferyl alcohol <=> Guaiacyl lignin (R02596, EC 1.11.1.21). Catalysed by catalase-peroxidase: Nitsa_0184.
Sinapyl alcohol <=> Syringyl lignin (R03919, EC 1.11.1.21). Catalysed by catalase-peroxidase: Nitsa_0184.
Itaconate <=> Itaconyl-CoA. ATP + Itaconate + CoA <=> ADP + Orthophosphate + Itaconyl-CoA (R02404, EC 6.2.1.5). Catalysed by succinyl-CoA synthetase alpha subunit: Nitsa_0360; succinyl-CoA synthetase beta subunit: Nitsa_0359.
D-Fructose 1,6-bisphosphate <=> 6-Deoxy-5-ketofructose 1-phosphate. Methylglyoxal + D-Fructose 1,6-bisphosphate <=> D-Glyceraldehyde 3-phosphate + 6-Deoxy-5-ketofructose 1-phosphate (R10049, EC 2.2.1.11). Catalysed by fructose-bisphosphate aldolase / 6-deoxy-5-ketofructose 1-phosphate synthase: Nitsa_0969.
GTP <=> Guanosine 3'-diphosphate 5'-triphosphate. ATP + GTP <=> AMP + Guanosine 3'-diphosphate 5'-triphosphate (R00429, EC 2.7.6.5). Catalysed by GTP diphosphokinase / guanosine-3',5'-bis(diphosphate) 3'-diphosphatase: Nitsa_0862.
Guanosine 3'-diphosphate 5'-triphosphate <=> Guanosine 3',5'-bis(diphosphate). Guanosine 3'-diphosphate 5'-triphosphate + H2O <=> Guanosine 3',5'-bis(diphosphate) + Orthophosphate (R03409, EC 3.6.1.11, 3.6.1.40). Catalysed by exopolyphosphatase / guanosine-5'-triphosphate,3'-diphosphate pyrophosphatase: Nitsa_0475, Nitsa_1912.
Guanosine 3',5'-bis(diphosphate) <=> GDP. Guanosine 3',5'-bis(diphosphate) + H2O <=> GDP + Diphosphate (R00336, EC 3.1.7.2). Catalysed by GTP diphosphokinase / guanosine-3',5'-bis(diphosphate) 3'-diphosphatase: Nitsa_0862.
GDP <=> GTP. GTP + Pyruvate <=> GDP + Phosphoenolpyruvate (R00430, EC 2.7.1.40). Catalysed by pyruvate kinase: Nitsa_1913.
3',5'-Cyclic GMP <=> GMP. 3',5'-Cyclic GMP + H2O <=> GMP (R01234, EC 3.1.4.17). Catalysed by 3',5'-cyclic-nucleotide phosphodiesterase: Nitsa_0468.
Guanine <=> GMP. GMP + Diphosphate <=> Guanine + 5-Phospho-alpha-D-ribose 1-diphosphate (R01229, EC 2.4.2.22). Catalysed by xanthine phosphoribosyltransferase: Nitsa_1701.
Xanthine <=> Xanthosine 5'-phosphate. Xanthosine 5'-phosphate + Diphosphate <=> Xanthine + 5-Phospho-alpha-D-ribose 1-diphosphate (R02142, EC 2.4.2.22). Catalysed by xanthine phosphoribosyltransferase: Nitsa_1701.
Xanthosine 5'-phosphate <=> Xanthosine. Xanthosine 5'-phosphate + H2O <=> Xanthosine + Orthophosphate (R02719, EC 3.1.3.5). Catalysed by 5'-nucleotidase: Nitsa_0530; 5'/3'-nucleotidase: 5'-nucleotidase.
GTP <=> dGTP. dGTP + Thioredoxin disulfide + H2O <=> GTP + Thioredoxin (R02020, EC 1.17.4.2). Catalysed by ribonucleoside-triphosphate reductase (thioredoxin): Nitsa_1370.
dGTP <=> dGMP. dGTP + H2O <=> dGMP + Diphosphate (R01855, EC 3.6.1.-). Catalysed by XTP/dITP diphosphohydrolase: Nitsa_1950.
dGTP <=> Deoxyguanosine. dGTP + H2O <=> Deoxyguanosine + Triphosphate (R01856, EC 3.1.5.1). Catalysed by dGTPase: Nitsa_2117.
Deoxyguanosine <=> dGMP. dGMP + H2O <=> Deoxyguanosine + Orthophosphate (R01968, EC 3.1.3.5). Catalysed by 5'-nucleotidase: Nitsa_0530; 5'/3'-nucleotidase: 5'-nucleotidase.
Tetrahydrofolate <=> 10-Formyltetrahydrofolate. 10-Formyltetrahydrofolate + H2O <=> Formate + Tetrahydrofolate (R00944, EC 3.5.1.10). Catalysed by formyltetrahydrofolate deformylase: Nitsa_0590.
Folinic acid <=> 5,10-Methenyltetrahydrofolate. ATP + Folinic acid + H+ <=> ADP + Orthophosphate + 5,10-Methenyltetrahydrofolate (R02301, EC 6.3.3.2). Catalysed by 5-formyltetrahydrofolate cyclo-ligase: Nitsa_0386.
Tetrahydrofolate <=> 10-Formyltetrahydrofolate. L-Methionyl-tRNA + 10-Formyltetrahydrofolate <=> Tetrahydrofolate + N-Formylmethionyl-tRNA (R03940, EC 2.1.2.9). Catalysed by methionyl-tRNA formyltransferase: Nitsa_0438, Nitsa_1716.
Tetrahydrofolate <=> 5,10-Methenyltetrahydrofolate. 5'-Phosphoribosylglycinamide + 5,10-Methenyltetrahydrofolate + H2O <=> 5'-Phosphoribosyl-N-formylglycinamide + Tetrahydrofolate (R04326, EC 2.1.2.2). Catalysed by phosphoribosylglycinamide formyltransferase 1: Nitsa_0246.
L-Methionine <=> Methanethiol. O-Acetyl-L-homoserine + Methanethiol <=> L-Methionine + Acetate (R00651, EC 2.5.1.49). Catalysed by O-acetylhomoserine (thiol)-lyase: Nitsa_0427.
Hydrogen sulfide <=> Thiosulfate. Thiosulfate + Menaquinol <=> Sulfite + Hydrogen sulfide + Menaquinone (R10149, EC 1.8.5.5). Catalysed by thiosulfate reductase / polysulfide reductase chain A: Nitsa_1756.
P1,P4-Bis(5'-adenosyl)tetraphosphate <=> ADP. P1,P4-Bis(5'-adenosyl)tetraphosphate + H2O <=> 2 ADP (R00125, EC 3.6.1.41). Catalysed by bis(5'-nucleosyl)-tetraphosphatase (symmetrical): Nitsa_0405.
Adenosine <=> Adenine. Adenosine + Orthophosphate <=> Adenine + alpha-D-Ribose 1-phosphate (R01561, EC 2.4.2.1). Catalysed by purine-nucleoside/S-methyl-5'-thioadenosine phosphorylase / adenosine deaminase: Nitsa_0926.
AMP <=> Adenine. AMP + Diphosphate <=> Adenine + 5-Phospho-alpha-D-ribose 1-diphosphate (R00190, EC 2.4.2.7). Catalysed by adenine phosphoribosyltransferase: Nitsa_1095.
3',5'-Cyclic AMP <=> AMP. 3',5'-Cyclic AMP + H2O <=> AMP (R00191, EC 3.1.4.17). Catalysed by 3',5'-cyclic-nucleotide phosphodiesterase: Nitsa_0468.
ATP <=> dATP. dATP + Thioredoxin disulfide + H2O <=> ATP + Thioredoxin (R02014, EC 1.17.4.2). Catalysed by ribonucleoside-triphosphate reductase (thioredoxin): Nitsa_1370.
dATP <=> dADP. dATP + Pyruvate <=> dADP + Phosphoenolpyruvate (R01138, EC 2.7.1.40). Catalysed by pyruvate kinase: Nitsa_1913.

Name of this pathway: Metabolic pathways - Nitratifractor salsuginis
KEGG pathway nsa01100
